GTP Degradation and Molybdenum Cofactor Biosynthesis (SMP0463146)

Organism: Arcobacter butzleri RM4018
Category: Metabolite Pathway / Metabolic
Propagated by homology from SMP0001902

Summary
GTP, produced in the nucleotide de novo biosyntheis pathway, interacts with a water molecule through a GTP cyclohydrolase resulting in a formate, hydrogen ion and a 7,8-dihydroneopterin 3'-triphosphate. The latter compound interacts with a water molecule through a dihydroneopterin triphosphate pyrophosphohydrolase resulting in the release of a pyrophosphate, a hydrogen ion and a 7,8-dihydroneopterin 3'-phosphate. The latter compound interacts with water spontaneously resulting in the release of a phosphate and a 7,8 dihydroneopterin. The latter compound interacts with a dihydroneopterin aldolase resulting in the release of a glycolaldehyde and a 6-hydroxymethyl-7,8-dihydropterin. This compound then is then diphosphorylated by reacting with a ATP driven 6-hydroxymethyl-7,8-dihydropterin pyrophosphokinase resulting in the release of a hydrogen ion, an AMP and 6-hydroxymethyl-7,8-dihydropterin diphosphate. GTP interacts with a cyclic pyranopterin monophosphate synthase resulting in the release of a diphosphate and a cyclic pyranopterin phosphate. The latter compound interacts with a thiocarboxylated small subunit of molybdopterin synthase (a protein) and a water molecule through a molybdopterin synthase resulting in the release of 4 hydrogen ions, 2 small subunits of molybdopterin synthase and a molybdopterin. The molybdopterin interacts with an ATP and a hydrogen ion through a molybdopterin adenylyltransferase resulting in the release of a diphosphate and a molybdopterin adenine dinucleotide. The latter compound is then metabolized by a hydrogen ion and a molybdate through a molybdopterin molybdenumtransferase resulting in the release of an AMP, a water molecule and a molybdopterin cofactor. The molybdopterin cofactor can procede to the guanylyl molybdenum cofactor biosynthesis pathway or it can be metabolized into a cytidylyl molybdenum cofactor by interacting with a CTP and a hydrogen ion through a molybdenym cofactor cytidylyltransferase resulting in the release of a pyrophosphate and a cytidyllyl molybdenum cofactor